Path2Models BMID000000141796: Tryptophan metabolism
Organism: Desulfococcus oleovorans (strain DSM 6200 / Hxd3)
12 reactions and 43 genes.
The model assigns no subsystems; reactions are grouped by the KEGG pathway of their KEGG reaction, so a group may be only a fragment of its pathway. Arrows are two-way because the pipeline did not curate directions.

reaction | equation | compartment | EC | gene rule | PMID
MNXR2899_i: (S)-3-Hydroxybutanoyl-CoA:NAD+ oxidoreductase | H(+) + NADH(2-) + acetoacetyl-CoA(4-) <-> (S)-3-hydroxybutanoyl-CoA(4-) + NAD(+) | intracellular | 1.1.1.157, 1.1.1.211, 1.1.1.35 | Dole_0155 or Dole_0271 or Dole_0830 or Dole_1683 | -
MNXR1863_i: (S)-3-Hydroxybutanoyl-CoA hydro-lyase | H2O + crotonoyl-CoA(4-) <-> (S)-3-hydroxybutanoyl-CoA(4-) | intracellular | 4.2.1.-, 4.2.1.116, 4.2.1.17, 4.2.1.55 | Dole_1456 or Dole_2555 or MetaCyc_GHF3_171_MONOMER or MetaCyc_GHF3_681_MONOMER or MetaCyc_GHF3_918_MONOMER or MetaCyc_GHF3_1106_MONOMER or MetaCyc_GHF3_1479_MONOMER or MetaCyc_GHF3_1626_MONOMER or MetaCyc_GHF3_1665_MONOMER or MetaCyc_GHF3_1984_MONOMER or MetaCyc_GHF3_2209_MONOMER or MetaCyc_GHF3_2282_MONOMER or MetaCyc_GHF3_2399_MONOMER or MetaCyc_GHF3_2562_MONOMER or MetaCyc_GHF3_2592_MONOMER or MetaCyc_GHF3_2908_MONOMER or MetaCyc_GHF3_3170_MONOMER or MetaCyc_GHF3_3281_MONOMER | -
MNXR341_i: Acetyl-CoA:acetyl-CoA C-acetyltransferase | CoA + acetoacetyl-CoA(4-) <-> 2 acetyl-CoA(4-) | intracellular | 2.3.1.16, 2.3.1.9 | Dole_0671 or Dole_1476 or Dole_1551 or Dole_1601 or Dole_1778 or Dole_2160 or Dole_2187 | -
MNXR46091_i: R02670 | 2 H(+) + 2 hydrogen peroxide + 2 superoxide + Cinnavalininate <-> 2 3-hydroxyanthranilate + 4 dioxygen | intracellular | 1.11.1.21, 1.11.1.6 | Dole_1646 | -
MNXR280_i: 5-Hydroxykynurenamine:oxygen oxidoreductase(deaminating)(flavin-containing) | H2O + 5-hydroxykynurenamine + dioxygen <-> NH4(+) + H2O + hydrogen peroxide + quinoline-4,6-diol | intracellular | 1.4.3.4 | Dole_0266 | -
MNXR54910_i: 3-Hydroxykynurenamine:oxygen oxidoreductase(deaminating)(flavin-containing) | dioxygen + 3-Hydroxykynurenamine <-> NH4(+) + hydrogen peroxide + quinoline-4,8-diol | intracellular | 1.4.3.4 | Dole_0266 | -
MNXR276_i: 5-Hydroxytryptamine:oxygen oxidoreductase(deaminating)(flavin-containing) | H(+) + H2O + serotonin + dioxygen <-> H(+) + (5-hydroxyindol-3-yl)acetaldehyde + NH4(+) + hydrogen peroxide | intracellular | 1.4.3.21, 1.4.3.22, 1.4.3.4 | Dole_0266 | -
MNXR5148_i: Tryptamine:oxygen oxidoreductase(deaminating) | H(+) + H2O + dioxygen + tryptaminium <-> H(+) + NH4(+) + hydrogen peroxide + indole-3-acetaldehyde | intracellular | 1.4.3.21, 1.4.3.22, 1.4.3.4 | Dole_0266 | -
MNXR55042_i: Indole-3-acetamide amidohydrolase | H2O + indole-3-acetamide <-> NH4(+) + indole-3-acetate | intracellular | 3.5.1.4 | Dole_0166 or Dole_1076 or Dole_2535 or MetaCyc_GHF3_169_MONOMER or MetaCyc_GHF3_1097_MONOMER or MetaCyc_GHF3_2572_MONOMER or MetaCyc_GHF3_152_MONOMER | -
MNXR3912_i: 3-Indoleacetonitrile aminohydrolase | H(+) + indole-3-acetonitrile + 2 H2O <-> H(+) + NH4(+) + indole-3-acetate | intracellular | 3.5.5.1 | MetaCyc_GHF3_471_MONOMER or MetaCyc_GHF3_1132_MONOMER or MetaCyc_GHF3_1348_MONOMER or MetaCyc_GHF3_1932_MONOMER or MetaCyc_GHF3_3283_MONOMER | -
MNXR7538_i: L-tryptophan:oxygen 2-oxidoreductase (decarboxylating) | dioxygen + L-tryptophan zwitterion <-> CO(2) + H2O + indole-3-acetamide | intracellular | 1.13.12.3 | - | -
MNXR15529_i: Indole-3-acetamide hydro-lyase | indole-3-acetamide <-> indole-3-acetonitrile + H2O | intracellular | 4.2.1.84 | - | -